Ubiquinone and other terpenoid-quinone biosynthesis - Rickettsia rickettsii Morgan
KEGG pathway rrm00130
Organism: Rickettsia rickettsii Morgan (Prokaryotes > Bacteria > Alphaproteobacteria > Rickettsia)
Genes are placed on KEGG's reference pathway by orthology. The organism may not use every step.
Class: Metabolism > Metabolism of cofactors and vitamins

Ubiquinone (UQ), also called coenzyme Q, and plastoquinone (PQ) are electron carriers in oxidative phosphorylation and photosynthesis, respectively. The quinoid nucleus of ubiquinone is derived from the shikimate pathway; 4-hydroxybenzoate is directly formed from chorismate in bacteria, while it can be formed from either chorismate or tyrosine in yeast. The following biosynthesis of terpenoid moiety involves reactions of prenylation, decarboxylation, and three hydroxylations alternating with three methylations. The order of these reactions are somewhat different between bacteria and yeast. Phylloquinone (vitamin K1), menaquinone (vitamin K2), and tocopherol (vitamin E) are fat-soluble vitamins. Phylloquinone is a compound present in all photosynthetic plants serving as a cofactor for photosystem I-mediated electron transport. Menaquinone is an obligatory component of the electron-transfer pathway in bacteria.

Ubiquinone biosynthesis, prokaryotes, chorismate (+ polyprenyl-PP) => ubiquinol (module M00117, partly present):
Step 1: Chorismate <=> 4-Hydroxybenzoate. Reaction R01302. No gene is listed for this step.
Step 2: 4-Hydroxybenzoate + all-trans-Polyprenyl diphosphate => 4-Hydroxy-3-polyprenylbenzoate. all-trans-Polyprenyl diphosphate + 4-Hydroxybenzoate <=> 4-Hydroxy-3-polyprenylbenzoate + Diphosphate (R05000, EC 2.5.1.39). Catalysed by 4-hydroxybenzoate polyprenyltransferase: ubiA (RRM_05495).
Step 3: 4-Hydroxy-3-polyprenylbenzoate => 2-Polyprenylphenol. 2-Polyprenylphenol + CO2 <=> 4-Hydroxy-3-polyprenylbenzoate (R04985, EC 4.1.1.98). Catalysed by 4-hydroxy-3-polyprenylbenzoate decarboxylase: RRM_06530; flavin prenyltransferase: RRM_04255.
Step 4: 2-Polyprenylphenol => 2-Polyprenyl-6-hydroxyphenol. Reaction R08768. No gene is listed for this step.
Step 5: 2-Polyprenyl-6-hydroxyphenol => 2-Polyprenyl-6-methoxyphenol. 2-Polyprenyl-6-hydroxyphenol + S-Adenosyl-L-methionine <=> 2-Polyprenyl-6-methoxyphenol + S-Adenosyl-L-homocysteine (R08769, EC 2.1.1.222). Catalysed by 2-polyprenyl-6-hydroxyphenyl methylase / 3-demethylubiquinone-9 3-methyltransferase: RRM_04980.
Step 6: 2-Polyprenyl-6-methoxyphenol => 2-Methoxy-6-all-trans-polyprenyl-1,4-benzoquinol. 2-Polyprenyl-6-methoxyphenol + Oxygen <=> 2-Methoxy-6-all-trans-polyprenyl-1,4-benzoquinol + H2O (R12658, EC 1.14.13.-). Catalysed by 2-octaprenyl-6-methoxyphenol hydroxylase: RRM_04455.
Step 7: 2-Methoxy-6-all-trans-polyprenyl-1,4-benzoquinol => 5-Methoxy-2-methyl-3-(all-trans-polyprenyl)benzene-1,4-diol. S-Adenosyl-L-methionine + 2-Methoxy-6-all-trans-polyprenyl-1,4-benzoquinol <=> S-Adenosyl-L-homocysteine + 5-Methoxy-2-methyl-3-(all-trans-polyprenyl)benzene-1,4-diol (R09737, EC 2.1.1.201). Catalysed by demethylmenaquinone methyltransferase / 2-methoxy-6-polyprenyl-1,4-benzoquinol methylase: RRM_05410.
Step 8: 5-Methoxy-2-methyl-3-(all-trans-polyprenyl)benzene-1,4-diol => 3-Demethylubiquinol. 5-Methoxy-2-methyl-3-(all-trans-polyprenyl)benzene-1,4-diol + Reduced acceptor + Oxygen <=> 3-Demethylubiquinol + Acceptor + H2O (R12067, EC 1.14.99.60). Catalysed by 3-demethoxyubiquinol 3-hydroxylase: RRM_01350.
Step 9: 3-Demethylubiquinol => Ubiquinol. S-Adenosyl-L-methionine + 3-Demethylubiquinol <=> S-Adenosyl-L-homocysteine + Ubiquinol (R12657, EC 2.1.1.64). Catalysed by 2-polyprenyl-6-hydroxyphenyl methylase / 3-demethylubiquinone-9 3-methyltransferase: RRM_04980.

Further reactions:
  Demethylmenaquinol => Menaquinol. Demethylmenaquinol + S-Adenosyl-L-methionine <=> Menaquinol + S-Adenosyl-L-homocysteine (R09736, EC 2.1.1.163). Catalysed by demethylmenaquinone methyltransferase / 2-methoxy-6-polyprenyl-1,4-benzoquinol methylase: RRM_05410.
  Links 2-Polyprenyl-3-methyl-6-methoxy-1,4-benzoquinone and 2-Polyprenyl-3-methyl-5-hydroxy-6-methoxy-1,4-benzoquinone. 2-Polyprenyl-3-methyl-6-methoxy-1,4-benzoquinone + Reduced acceptor + Oxygen <=> 2-Polyprenyl-3-methyl-5-hydroxy-6-methoxy-1,4-benzoquinone + Acceptor + H2O (R08775, EC 1.14.13.-). Catalysed by 3-demethoxyubiquinol 3-hydroxylase: RRM_01350.
  2-Polyprenyl-6-methoxyphenol + Oxygen <=> 2-Polyprenyl-6-methoxy-1,4-benzoquinone + H2O (R08773, EC 1.14.13.-). Catalysed by 2-octaprenyl-6-methoxyphenol hydroxylase: RRM_04455.
  2-Polyprenyl-6-methoxy-1,4-benzoquinone + S-Adenosyl-L-methionine <=> 2-Polyprenyl-3-methyl-6-methoxy-1,4-benzoquinone + S-Adenosyl-L-homocysteine (R08774). Catalysed by demethylmenaquinone methyltransferase / 2-methoxy-6-polyprenyl-1,4-benzoquinol methylase: RRM_05410.
